One subsystem of 1249654.3 (emmamglass/PATHGENN), a genome-scale metabolic model of Ehrlichia chaffeensis str. Osceola: 8 reactions and 5 genes.
The model file names no subsystems; reactions are grouped by the subsystem or pathway that their identifiers have in BiGG, VMH, KEGG or MetaCyc, so a group may be only a fragment of its pathway.
The model names genes by KEGG entries, such as ech:ECH_0931. These are probably homologs, not this organism's own genes.

1. 1.4.3.5 (Plastidal)
   Pyridoxamine phosphate + H2O + O2 → NH3 + Pyridoxal phosphate + H2O2  (cytosol)
   Genes: ech:ECH_0931

2. Pyridoxine:oxygen oxidoreductase (deaminating), EC 1.1.3.12, 1.4.3.5
   Pyridoxol + O2 → Pyridoxal + H2O2  (cytosol)
   Genes: ech:ECH_0931

3. Pyridoxamine:oxygen oxidoreductase (deaminating), EC 1.4.3.5
   PM + H2O + O2 → NH3 + H2O2 + Pyridoxal  (cytosol)
   Genes: ech:ECH_0931

4. O-Phospho-4-hydroxy-L-threonine phospho-lyase (adding water), EC 4.2.3.1
   4-(Phosphonooxy)-threonine + H2O → 4-Hydroxy-L-threonine + Phosphate  (cytosol)
   Genes: cff:CFF8240_1082

5. NAD-dependent threonine 4-phosphate dehydrogenase, EC 1.1.1.262
   NAD + 4-(Phosphonooxy)-threonine ⇌ 2-Amino-3-oxo-4-phosphonooxybutyrate + NADH + H+  (cytosol)
   Genes: rhj:HZY79_12550

6. rxn05116
   H+ + 2-Amino-3-oxo-4-phosphonooxybutyrate → CO2 + 3-Amino-2-oxopropyl phosphate  (cytosol)
   Genes: rhj:HZY79_12550

7. pyridoxine 5'-phosphate synthase, EC 2.6.99.2
   3-Amino-2-oxopropyl phosphate + 1-deoxy-D-xylulose5-phosphate → 2 H2O + Phosphate + H+ + Pyridoxine phosphate  (cytosol)
   Genes: top:TOPB45_1438 or ech:ECH_0805

8. 1.4.3.5 (Plastidal)
   Pyridoxine phosphate + O2 → Pyridoxal phosphate + H2O2  (cytosol)
   Genes: ech:ECH_0931

Genes: ech:ECH_0931, top:TOPB45_1438, ech:ECH_0805, cff:CFF8240_1082, rhj:HZY79_12550

Subsystem: Vitamin B6 metabolism